Transport in Eubacterium cellulosolvens 6
Subsystem of EMBL GEMs Eubacterium cellulosolvens 6, a genome-scale metabolic model of Eubacterium cellulosolvens 6. It holds 57 reactions and 52 genes.
The model file names no subsystems; reactions are grouped by the subsystem or pathway that their identifiers have in BiGG, VMH, KEGG or MetaCyc, so a group may be only a fragment of its pathway.

reaction | equation | compartment | EC | gene rule | PMID
2  hydroxymethyl phenol transport inout via proton symport | H+ [extracellular space] + 2 Hydroxymethyl phenol [extracellular space] <=> H+ [cytosol] + 2 Hydroxymethyl phenol [cytosol] | several | - | - | -
2 Phosphoglycolate transport inout via proton symport | H+ [extracellular space] + 2-Phosphoglycolate [extracellular space] <=> 2-Phosphoglycolate [cytosol] + H+ [cytosol] | several | - | - | -
4 aminobenzoate extracellular to cytosol | 4-Aminobenzoate [extracellular space] <=> 4-Aminobenzoate [cytosol] | several | - | - | -
N acetyl D mannosamine proton symport | N-Acetyl-D-mannosamine [extracellular space] + H+ [extracellular space] => N-Acetyl-D-mannosamine [cytosol] + H+ [cytosol] | several | - | - | -
Arbutin transport via PEPPyr PTS | Phosphoenolpyruvate [cytosol] + Arbutin [extracellular space] => Arbutin 6-phosphate [cytosol] + Pyruvate [cytosol] | several | - | WP_004604086.1 and WP_004604087.1 and WP_004604493.1 | -
Calcium efflux  via ABC system | ATP [cytosol] + Calcium [cytosol] + H2O [cytosol] => ADP [cytosol] + H+ [cytosol] + Phosphate [cytosol] + Calcium [extracellular space] | several | 3.6.3, 3.6.3.8 | WP_004603105.1 | -
Cadmium transport out via ABC system | ATP [cytosol] + Cadmium [cytosol] + H2O [cytosol] => ADP [cytosol] + H+ [cytosol] + Phosphate [cytosol] + Cadmium [extracellular space] | several | 3.6.3.46 | WP_004602748.1 or WP_004604268.1 or WP_004604326.1 | -
Cadminum transport out via antiport | Cadmium [cytosol] + H+ [extracellular space] + Potassium [extracellular space] => H+ [cytosol] + Potassium [cytosol] + Cadmium [extracellular space] | several | - | WP_004603301.1 | -
Cellobiose transport via PEP:Pyr PTS | Phosphoenolpyruvate [cytosol] + Cellobiose [extracellular space] => Pyruvate [periplasm] + 6pgg c [cytosol] | several | - | - | -
Cobalt transport via ABC system | ATP [cytosol] + H2O [cytosol] + Co2+ [extracellular space] => ADP [cytosol] + Co2+ [cytosol] + H+ [cytosol] + Phosphate [cytosol] | several | - | WP_004602980.1 and WP_004602981.1 and WP_004602982.1 | -
Chromate transport out via proton antiport | H+ [extracellular space] + Chromate [cytosol] => H+ [cytosol] + Chromate [extracellular space] | several | - | WP_004604238.1 | -
Copper export via ATPase | ATP [cytosol] + Cu2+ [cytosol] + H2O [cytosol] => ADP [cytosol] + H+ [cytosol] + Phosphate [cytosol] + Cu2+ [extracellular space] | several | 3.6.3.4 | WP_004604328.1 | -
Cys Gly transport in via symport | Cys-Gly [extracellular space] + H+ [extracellular space] => Cys-Gly [cytosol] + H+ [cytosol] | several | - | - | -
D-alanine transport via proton symport | D-Alanine [extracellular space] + H+ [extracellular space] <=> D-Alanine [cytosol] + H+ [cytosol] | several | - | WP_004602577.1 or WP_004602962.1 | -
Dodecanoate transport via proton symport | Dodecanoate (n-C12:0) [periplasm] + H+ [periplasm] => Dodecanoate (n-C12:0) [cytosol] + H+ [cytosol] | several | - | - | -
D-serine transport via proton symport | H+ [extracellular space] + D-Serine [extracellular space] <=> H+ [cytosol] + D-Serine [cytosol] | several | - | WP_004602962.1 | -
Iron (II) transport via ABC system | ATP [cytosol] + H2O [cytosol] + Fe2+ [extracellular space] => ADP [cytosol] + Fe2+ [cytosol] + H+ [cytosol] + Phosphate [cytosol] | several | - | WP_004602321.1 or WP_044976365.1 or (WP_027871532.1 and WP_044976365.1) | -
Iron (III) transport via ABC system | ATP [cytosol] + H2O [cytosol] + Fe3+ [extracellular space] => ADP [cytosol] + Fe3+ [cytosol] + H+ [cytosol] + Phosphate [cytosol] | several | 3.6.3.30 | (WP_004602696.1 and WP_004602697.1 and WP_004602698.1) or (WP_004602696.1 and WP_004602698.1 and WP_081483210.1) or (WP_004602697.1 and WP_004602698.1 and WP_004604224.1) or (WP_004602698.1 and WP_004604224.1 and WP_081483210.1) | -
Folate transport via proton simport | H+ [extracellular space] + Folate [extracellular space] <=> H+ [cytosol] + Folate [cytosol] | several | - | - | -
Formate transport in via proton symport | Formate [extracellular space] + H+ [extracellular space] => Formate [cytosol] + H+ [cytosol] | several | - | WP_004602703.1 | -
FUMt3 | Fumarate [cytosol] + H+ [extracellular space] => H+ [cytosol] + Fumarate [extracellular space] | several | - | - | -
Galactitol transport via PEP:Pyr PTS | Phosphoenolpyruvate [cytosol] + Galactitol [extracellular space] => Galactitol 1-phosphate [cytosol] + Pyruvate [cytosol] | several | - | - | -
D-glucose transport via PEP:Pyr PTS | Phosphoenolpyruvate [cytosol] + D-Glucose [extracellular space] => D-Glucose 6-phosphate [cytosol] + Pyruvate [cytosol] | several | - | WP_004603810.1 and WP_004604086.1 and WP_004604087.1 | -
D-glucuronate transport via proton symport, reversible | D-Glucuronate [extracellular space] + H+ [extracellular space] <=> D-Glucuronate [cytosol] + H+ [cytosol] | several | - | - | -
L-glutamate transport via ABC system | ATP [cytosol] + H2O [cytosol] + L-Glutamate [extracellular space] => ADP [cytosol] + L-Glutamate [cytosol] + H+ [cytosol] + Phosphate [cytosol] | several | 3.6.3.21 | WP_004602470.1 and WP_004602471.1 | -
Glucan transport via ATP transporter | ATP [cytosol] + H2O [cytosol] + Beta-1,3/1,4-glucan (Barley, n=6, Glc beta1->3,4 Glc) [extracellular space] => ADP [cytosol] + H+ [cytosol] + Phosphate [cytosol] + Beta-1,3/1,4-glucan (Barley, n=6, Glc beta1->3,4 Glc) [cytosol] | several | - | - | -
Glucan transport via ATP transporter | ATP [cytosol] + H2O [cytosol] + Beta-1,3/1,4-glucan (Barley, n=4, Glc beta1->3,4 Glc) [extracellular space] => ADP [cytosol] + H+ [cytosol] + Phosphate [cytosol] + Beta-1,3/1,4-glucan (Barley, n=4, Glc beta1->3,4 Glc) [cytosol] | several | - | - | -
Hexadecanoate transport via proton symport | H+ [periplasm] + Hexadecanoate (n-C16:0) [periplasm] => H+ [cytosol] + Hexadecanoate (n-C16:0) [cytosol] | several | - | WP_004604190.1 | -
Hydroquinone transport inout via proton symport | H+ [extracellular space] + Hydroquinone [extracellular space] <=> H+ [cytosol] + Hydroquinone [cytosol] | several | - | - | -
Indoleacetaldehyde transport  extracellular | Indole 3 acetaldehyde [cytosol] <=> Indole 3 acetaldehyde [extracellular space] | several | - | - | -
L isoleucine reversible transport via proton symport | H+ [extracellular space] + L-Isoleucine [extracellular space] <=> H+ [cytosol] + L-Isoleucine [cytosol] | several | - | WP_081483141.1 | -
Lactose transport via ABC system (import) | ATP [cytosol] + H2O [cytosol] + Lactose [extracellular space] => ADP [cytosol] + H+ [cytosol] + Lactose [cytosol] + Phosphate [cytosol] | several | - | WP_004603570.1 and WP_004603665.1 and WP_081483149.1 | -
Cysteate transport via ABC system | ATP [cytosol] + H2O [cytosol] + L-Cysteate [extracellular space] => ADP [cytosol] + H+ [cytosol] + Phosphate [cytosol] + L-Cysteate [cytosol] | several | - | WP_004602186.1 and WP_004602187.1 and WP_081483086.1 | -
L leucine reversible transport via proton symport | H+ [extracellular space] + L-Leucine [extracellular space] <=> H+ [cytosol] + L-Leucine [cytosol] | several | - | WP_081483141.1 | -
Laminoribiose transport via ABC-transporter | ATP [cytosol] + H2O [cytosol] + Laminaribiose [extracellular space] => ADP [cytosol] + H+ [cytosol] + Phosphate [cytosol] + Laminaribiose [cytosol] | several | - | - | -
Malate HNa lactate antiporter | L-Lactate [cytosol] + Sodium [cytosol] + 2 H+ [extracellular space] + L-Malate [extracellular space] => 2 H+ [cytosol] + L-Malate [cytosol] + L-Lactate [extracellular space] + Sodium [extracellular space] | several | - | WP_004602812.1 | -
MALTHPabc | ATP [cytosol] + H2O [cytosol] + Maltoheptaose [extracellular space] => ADP [cytosol] + H+ [cytosol] + Maltoheptaose [cytosol] + Phosphate [cytosol] | several | - | - | -
MAN6P transport inout via proton symport | H+ [extracellular space] + D-Mannose 6-phosphate [extracellular space] <=> H+ [cytosol] + D-Mannose 6-phosphate [cytosol] | several | - | - | -
L-methionine transport via ABC system | ATP [cytosol] + H2O [cytosol] + L-Methionine [extracellular space] => ADP [cytosol] + H+ [cytosol] + L-Methionine [cytosol] + Phosphate [cytosol] | several | - | WP_004604241.1 and WP_004604242.1 and WP_004604243.1 | -
Magnesium transport in/out via permease (no H+) | Magnesium [extracellular space] => Magnesium [cytosol] | several | - | WP_004603881.1 or WP_004603986.1 | -
Nickel transport via ABC system | ATP [cytosol] + H2O [cytosol] + Nickel [extracellular space] => ADP [cytosol] + H+ [cytosol] + Nickel [cytosol] + Phosphate [cytosol] | several | 3.6.3.24 | - | -
O-antigen unit (O5) translocase | H+ [periplasm] + Undecaprenyl diphosphate galactose-rhamnose-mannose-abequose-acetyl [cytosol] => H+ [cytosol] + Undecaprenyl diphosphate galactose-rhamnose-mannose-abequose-acetyl [periplasm] | several | - | - | -
O-antigen unit (O5) translocase | Undecaprenyl diphosphate galactose-rhamnose-mannose-abequose-acetyl [periplasm] => Undecaprenyl diphosphate galactose-rhamnose-mannose-abequose-acetyl [extracellular space] | several | - | - | -
Octadecanoate transport via proton symport | H+ [periplasm] + Octadecanoate (n-C18:0) [periplasm] => H+ [cytosol] + Octadecanoate (n-C18:0) [cytosol] | several | - | - | -
Octadecenoate transport via proton symport | H+ [periplasm] + Octadecenoate (n-C18:1) [periplasm] => H+ [cytosol] + Octadecenoate (n-C18:1) [cytosol] | several | - | - | -
Phosphate transport in/out via three Na+ symporter | 3 Sodium [extracellular space] + Phosphate [extracellular space] => 3 Sodium [cytosol] + Phosphate [cytosol] | several | - | WP_004602872.1 | -
Riboflavin transport in via proton symport | H+ [extracellular space] + Riboflavin [extracellular space] => H+ [cytosol] + Riboflavin [cytosol] | several | - | WP_004603154.1 | -
Ferredoxin:NAD oxidoreductase ( 2 protons traslocation) | 3 H+ [cytosol] + NAD+ [cytosol] + Ferredoxin (reduced form 4:2) [cytosol] => NADH [cytosol] + 2 H+ [extracellular space] + Ferredoxin (oxidized form 4:2) [cytosol] | several | - | WP_004604017.1 and WP_004604018.1 and WP_004604019.1 and WP_004604020.1 and WP_004604021.1 and WP_004604022.1 | -
Salicin transport via PEP:Pyr PTS | Phosphoenolpyruvate [cytosol] + Salicin [extracellular space] => Pyruvate [cytosol] + Salicin 6-phosphate [cytosol] | several | - | WP_004604086.1 and WP_004604087.1 and WP_004604493.1 | -
Sulfate transport in via proton symport | H+ [extracellular space] + Sulfate [extracellular space] => H+ [cytosol] + Sulfate [cytosol] | several | - | WP_004604315.1 | -
Sulfur diffusion | Sulfur [extracellular space] <=> Sulfur [cytosol] | several | - | none (spontaneous) | -
Sucrose transport via PEP:Pyr PTS | Phosphoenolpyruvate [cytosol] + Sucrose [extracellular space] => Pyruvate [cytosol] + Sucrose 6-phosphate [cytosol] | several | - | WP_004604084.1 or (WP_004604084.1 and WP_004604086.1 and WP_004604087.1) | -
Taurine transport via ABC system | ATP [cytosol] + H2O [cytosol] + Taurine [extracellular space] => ADP [cytosol] + H+ [cytosol] + Phosphate [cytosol] + Taurine [cytosol] | several | 3.6.3.36 | WP_004602186.1 and WP_004602187.1 and WP_081483086.1 | -
Tetradecanoate transport via proton symport | H+ [periplasm] + Tetradecanoate (n-C14:0) [periplasm] => H+ [cytosol] + Tetradecanoate (n-C14:0) [cytosol] | several | - | - | -
Uracil transport in via proton symport | H+ [extracellular space] + Uracil [extracellular space] => H+ [cytosol] + Uracil [cytosol] | several | - | WP_004603888.1 | -
L valine reversible transport via proton symport | H+ [extracellular space] + L-Valine [extracellular space] <=> H+ [cytosol] + L-Valine [cytosol] | several | - | WP_081483141.1 | -
Zinc transport out via antiport | Zinc [cytosol] + H+ [extracellular space] + Potassium [extracellular space] => H+ [cytosol] + Potassium [cytosol] + Zinc [extracellular space] | several | - | WP_004603301.1 | -

Genes: WP_004604086.1, WP_004604087.1, WP_004604493.1, WP_004603105.1, WP_004602748.1, WP_004604268.1, WP_004604326.1, WP_004603301.1, WP_004602980.1, WP_004602981.1, WP_004602982.1, WP_004604238.1, WP_004604328.1, WP_004602577.1, WP_004602962.1, WP_004602321.1, WP_044976365.1, WP_027871532.1, WP_004602696.1, WP_004602697.1, WP_004602698.1, WP_081483210.1, WP_004604224.1, WP_004602703.1, WP_004603810.1, WP_004602470.1, WP_004602471.1, WP_004604190.1, WP_081483141.1, WP_004603570.1, WP_004603665.1, WP_081483149.1, WP_004602186.1, WP_004602187.1, WP_081483086.1, WP_004602812.1, WP_004604241.1, WP_004604242.1, WP_004604243.1, WP_004603881.1, WP_004603986.1, WP_004602872.1, WP_004603154.1, WP_004604017.1, WP_004604018.1, WP_004604019.1, WP_004604020.1, WP_004604021.1, WP_004604022.1, WP_004604315.1, WP_004604084.1, WP_004603888.1